Nicotinate and nicotinamide metabolism in Streptococcus pyogenes MGAS1882
Subsystem of Path2Models BMID000000142761, a genome-scale metabolic model of Streptococcus pyogenes MGAS1882. It holds 12 reactions and 8 genes.
The model assigns no subsystems; reactions are grouped by the KEGG pathway of their KEGG reaction, so a group may be only a fragment of its pathway. Arrows are two-way because the pipeline did not curate directions.

1. Nicotinate-nucleotide:pyrophosphate phosphoribosyltransferase (carboxylating), EC 2.4.2.19
   2 H(+) + 5-phosphoribosyl diphosphate + quinolinate(2-) ⇌ diphosphate(3-) + CO(2) + nicotinate beta-D-ribonucleotide  (intracellular)
   Genes: MGAS1882_0204

2. Nicotinate D-ribonucleotide phosphohydrolase, EC 3.1.3.5
   nicotinate beta-D-ribonucleotide + H2O ⇌ beta-D-ribosylnicotinate + phosphate  (intracellular)
   Genes: MGAS1882_0699

3. Nicotinate D-ribonucleoside:orthophosphate ribosyltransferase, EC 2.4.2.1
   H(+) + nicotinate + alpha-D-ribose 1-phosphate(2-) ⇌ beta-D-ribosylnicotinate + phosphate  (intracellular)
   Genes: MGAS1882_0719 or MGAS1882_0720

4. ATP:nicotinamide-nucleotide adenylyltransferase, EC 2.7.7.1, 2.7.7.18
   H(+) + nicotinate beta-D-ribonucleotide + ATP ⇌ diphosphate(3-) + deamido-NAD(2-)  (intracellular)
   Genes: MGAS1882_0291

5. deamido-NAD+:ammonia ligase (AMP-forming), EC 6.3.1.5, 6.3.5.1
   H(+) + diphosphate(3-) + AMP + NAD(+) ⇌ NH4(+) + ATP + deamido-NAD(2-)  (intracellular)
   Genes: MGAS1882_1314

6. Deamido-NAD+:L-glutamine amido-ligase (AMP-forming), EC 6.3.1.5, 6.3.5.1
   H2O + ATP + deamido-NAD(2-) + L-glutamine zwitterion ⇌ H(+) + diphosphate(3-) + AMP + NAD(+) + L-glutamate  (intracellular)
   Genes: MGAS1882_1314

7. ATP:nicotinamide-nucleotide adenylyltransferase, EC 2.7.7.1, 2.7.7.18
   H(+) + ATP + beta-nicotinamide D-ribonucleotide ⇌ diphosphate(3-) + NAD(+)  (intracellular)
   Genes: MGAS1882_0291

8. ATP:NAD+ 2'-phosphotransferase, EC 2.7.1.23
   H(+) + NADP(+) + ADP ⇌ ATP + NAD(+)  (intracellular)
   Genes: MGAS1882_0845

9. NADPH:NAD+ oxidoreductase, EC 1.6.1.1, 1.6.1.2
   NADPH + NAD(+) ⇌ NADH(2-) + NADP(+)  (intracellular)
   Genes: MGAS1882_0845

10. Nicotinate D-ribonucleotide:diphosphate phosphoribosyltransferase, EC 2.4.2.11
   H(+) + nicotinate + 5-phosphoribosyl diphosphate ⇌ diphosphate(3-) + nicotinate beta-D-ribonucleotide  (intracellular)
   Genes: MGAS1882_1315

11. Nicotinamide ribonucleotide phosphohydrolase, EC 3.1.3.5
   H2O + beta-nicotinamide D-ribonucleotide ⇌ beta-nicotinamide D-riboside + phosphate  (intracellular)
   Genes: MGAS1882_0699

12. N-Ribosylnicotinamide:orthophosphate ribosyltransferase, EC 2.4.2.1
   H(+) + nicotinamide + alpha-D-ribose 1-phosphate(2-) ⇌ beta-nicotinamide D-riboside + phosphate  (intracellular)
   Genes: MGAS1882_0719 or MGAS1882_0720